1-Acyl-sn-glycero-3-phosphoethanolamine (N-C12:0) metabolism (SMP0680222)

Organism: Shewanella putrefaciens
Category: Metabolite Pathway / Metabolic
Propagated by homology from SMP0652505

Description
The metabolism of 1-Acyl-sn-glycero-3-phosphoethanolamine compounds represents a tightly coordinated sequence of biosynthetic and degradative processes that connect lipid metabolism with central carbon pathways such as glycolysis. The pathway typically begins with the formation of glycerol 3-phosphate, generated through the NADPH-dependent reduction of dihydroxyacetone phosphate (DHAP) by glycerol-3-phosphate dehydrogenase, linking the lipid pathway to glycolytic intermediates. This glycerol 3-phosphate then serves as a foundational scaffold for phospholipid biosynthesis. In the first acylation step, glycerol-3-phosphate acyltransferase transfers an acyl group from a corresponding acyl-CoA (such as lauroyl-, myristoyl-, or palmitoyl-CoA) to the sn-1 position, producing a lysophosphatidic acid (LysoPA) species. A second acyl chain, typically unsaturated, is added at the sn-2 position by 1-acylglycerol-3-phosphate O-acyltransferase, forming a fully acylated phosphatidic acid (PA). This PA is then activated by CDP-diglyceride synthetase using cytidine triphosphate (CTP) to yield CDP-diacylglycerol (CDP-DG), a key intermediate in the biosynthesis of phospholipids. Through the action of phosphatidylserine synthase, L-serine is incorporated to form phosphatidylserine (PS), which is subsequently decarboxylated by phosphatidylserine decarboxylase to produce phosphatidylethanolamine (PE). This PE can then undergo N-acylation of its ethanolamine headgroup, catalyzed by phospholipase A1, which transfers an additional acyl group (often saturated) from an acyl-CoA to form 1-Acyl-sn-glycero-3-phosphoethanolamine (N-acyl-PE). At this point, the N-acyl-PE molecule may function as a membrane-associated signaling or structural lipid. However, it can also be routed back into central metabolism. Glycerophosphoryl diester phosphodiesterase hydrolyzes the compound to yield 1-acyl-sn-glycerol 3-phosphate, ethanolamine, and a proton. The liberated ethanolamine is further catabolized by ethanolamine ammonia-lyase, which converts it into acetaldehyde and ammonia. Acetaldehyde is then oxidized by acetaldehyde dehydrogenase in the presence of NAD⁺ and Coenzyme A to form acetyl-CoA, a core metabolic intermediate that feeds directly into the TCA cycle or glycolysis via the acetyl-CoA.